# Cardiolipin Biosynthesis CL(13:0/15:0/16:0/i-17:0) (SMP0666596)

Organism: Rattus norvegicus
Category: Metabolite Pathway / Metabolic
Propagated by homology from SMP0225909

## Description
Cardiolipin (CL) is an important component of the inner mitochondrial membrane where it constitutes about 20% of the total lipid composition. It is essential for the optimal function of numerous enzymes that are involved in mitochondrial energy metabolism (Wikipedia). Cardiolipin biosynthesis occurs mainly in the mitochondria, but there also exists an alternative synthesis route for CDP-diacylglycerol that takes place in the endoplasmic reticulum. This second route may supplement this pathway. All membrane-localized enzymes are coloured dark green in the image. First, dihydroxyacetone phosphate (or glycerone phosphate) from glycolysis is used by the cytosolic enzyme glycerol-3-phosphate dehydrogenase [NAD(+)] to synthesize sn-glycerol 3-phosphate. Second, the mitochondrial outer membrane enzyme glycerol-3-phosphate acyltransferase esterifies an acyl-group to the sn-1 position of sn-glycerol 3-phosphate to form 1-acyl-sn-glycerol 3-phosphate (lysophosphatidic acid or LPA). Third, the enzyme 1-acyl-sn-glycerol-3-phosphate acyltransferase converts LPA into phosphatidic acid (PA or 1,2-diacyl-sn-glycerol 3-phosphate) by esterifying an acyl-group to the sn-2 position of the glycerol backbone. PA is then transferred to the inner mitochondrial membrane to continue cardiolipin synthesis. Fourth, magnesium-dependent phosphatidate cytidylyltransferase catalyzes the conversion of PA into CDP-diacylglycerol. Fifth, CDP-diacylglycerol--glycerol-3-phosphate 3-phosphatidyltransferase synthesizes phosphatidylglycerophosphate (PGP). Sixth, phosphatidylglycerophosphatase and protein-tyrosine phosphatase dephosphorylates PGP to form phosphatidylglycerol (PG). Last, cardiolipin synthase catalyzes the synthesis of cardiolipin by transferring a phosphatidyl group from a second CDP-diacylglycerol to PG. It requires a divalent metal cation cofactor.

## References
PMID 15057822, PMID 22673903, PMID 15489334, PMID 15632090